AGORA2 Actinomyces turicensis ACS 279 V Col4: Cholesterol metabolism
Organism: Actinomyces turicensis ACS 279 V Col4
3 reactions and 4 genes.

1. Dimethylallyltranstransferase (DMATT), EC 2.5.1.1
   Dimethylallyl diphosphate + Isopentenyl diphosphate -> Geranyl diphosphate + Diphosphate  (cytosol)
   Genes: unknown gene and (g.28017.CDS.337 or g.28017.CDS.572) and unknown genes

2. Geranyltranstransferase (GRTT), EC 2.5.1.10
   Geranyl diphosphate + Isopentenyl diphosphate -> Farnesyl diphosphate + Diphosphate  (cytosol)
   Genes: unknown gene and (g.28017.CDS.337 or g.28017.CDS.572) and unknown genes

3. Farnesyltranstransferase (Trans, Trans, Cis-Geranylgeranyl Diphosphate-Generating) (FT), EC 2.5.1.-
   Farnesyl diphosphate + Isopentenyl diphosphate -> Diphosphate + trans,trans,cis-Geranylgeranyl diphosphate  (cytosol)
   Genes: g.28017.CDS.1049 or g.28017.CDS.1216

Genes: g.28017.CDS.337, g.28017.CDS.572, g.28017.CDS.1049, g.28017.CDS.1216